Purine catabolism in Helicobacter pylori GAM101Biv
Subsystem of AGORA2 Helicobacter pylori GAM101Biv, a genome-scale metabolic model of Helicobacter pylori GAM101Biv, version 2.01. It holds 11 reactions and 9 genes.
Reactions are grouped by the subsystem they have in other AGORA2 strains.

reaction | equation | compartment | EC | gene rule | PMID
5-Hydroxyisourate amidohydrolase | 5-Hydroxyisourate + Water <-> 5-Hydroxy-2-oxo-4-ureido-2,5-dihydro-1H-imidazole-5-carboxylate + proton | cytoplasm | - | HMPREF1392_RS02815 or HMPREF1392_RS04525 or WP_001924160.1 | -
5-Nucleotidase (IMP) | Water + IMP -> Inosine + hydrogenphosphate | cytoplasm | 3.1.3.5, 3.1.3.99 | WP_001924339.1 | -
Purine-Nucleoside Phosphorylase (Inosine) | Inosine + hydrogenphosphate <-> Hypoxanthine + alpha-D-Ribose 1-phosphate | cytoplasm | 2.4.2.1, 2.4.2.15 | HMPREF1392_RS10090 or WP_000922971.1 or WP_001925595.1 | -
Purine-Nucleoside Phosphorylase (Deoxyinosine) | Deoxyinosine + hydrogenphosphate <-> 2-Deoxy-D-ribose 1-phosphate + Hypoxanthine | cytoplasm | 2.4.2.1, 2.4.2.4 | HMPREF1392_RS10090 or WP_001925595.1 or WP_000922971.1 | -
Purine-Nucleoside Phosphorylase (Deoxyadenosine) | 2-deoxyadenosine + hydrogenphosphate <-> 2-Deoxy-D-ribose 1-phosphate + Adenine | cytoplasm | 2.4.2.1 | HMPREF1392_RS10090 or WP_001925595.1 or WP_000922971.1 | -
Purine-Nucleoside Phosphorylase (Deoxyguanosine) | Deoxyguanosine + hydrogenphosphate <-> 2-Deoxy-D-ribose 1-phosphate + Guanine | cytoplasm | 2.4.2.1, 2.4.2.4 | HMPREF1392_RS10090 or WP_000922971.1 or WP_001925595.1 | -
Purine-Nucleoside Phosphorylase (Guanosine) | Guanosine + hydrogenphosphate <-> Guanine + alpha-D-Ribose 1-phosphate | cytoplasm | 2.4.2.1, 2.4.2.15 | HMPREF1392_RS10090 or WP_000922971.1 or WP_001925595.1 | -
Purine nucleoside:orthophosphate ribosyltransferase | Nebularine + hydrogenphosphate <-> Purine + alpha-D-Ribose 1-phosphate | cytoplasm | - | WP_000922971.1 or WP_001925595.1 | -
5-Ureido-4-imidazole carboxylate hydrolase | 5-Ureido-4-imidazole carboxylate + Water + 2 proton <-> 4-Amino-5-imidazolecarboxylic acid + Carbon dioxide + Ammonium | cytoplasm | - | HMPREF1392_RS03425 | -
Ureidoglycine aminohydrolase | Water + Ureidoglycine <-> Ammonium + (-)-Ureidoglycolate | cytoplasm | 3.5.3.26 | HMPREF1392_RS03425 | -
Xanthine phosphoribosyltransferase, reversible | Diphosphate + Xanthosine 5-phosphate <-> 5-Phospho-alpha-D-ribose 1-diphosphate + Xanthine | cytoplasm | 2.4.2.22, 2.4.2.8 | HMPREF1392_RS07970 | -

Genes: HMPREF1392_RS02815, HMPREF1392_RS04525, WP_001924160.1, WP_001924339.1, WP_000922971.1, WP_001925595.1, HMPREF1392_RS10090, HMPREF1392_RS03425, HMPREF1392_RS07970